One subsystem of iECW_1372 (Elkiscoming/network-science), a genome-scale metabolic model of an organism or community that the file does not name: 11 reactions and 32 genes.

1. Acetate kinase, EC 2.7.2.1, 2.7.2.15
   Acetate + ATP <-> Acetyl phosphate + ADP  (cytosol)
   Genes: tdcD or ackA or purT

2. Phosphotransacetylase, EC 2.3.1.8
   Phosphate + Acetyl-CoA <-> CoA + Acetyl phosphate  (cytosol)
   Genes: pta or eutD

3. Acetyl-CoA synthetase, EC 6.2.1.1
   ATP + CoA + Acetate -> Diphosphate + AMP + Acetyl-CoA  (cytosol)
   Genes: acs

4. Acetaldehyde dehydrogenase (acetylating), EC 1.2.1.10
   Acetaldehyde + CoA + NAD+ <-> Acetyl-CoA + H+ + NADH  (cytosol)
   Genes: mhpF or adhE

5. Pyruvate synthase
   2 Flavodoxin semi oxidized + Pyruvate + CoA <-> 2 Flavodoxin reduced + H+ + Acetyl-CoA + CO2  (cytosol)
   Genes: (fldA and ydbK) or (fldB and ydbK)

6. Alcohol dehydrogenase (ethanol), EC 1.1.1.1, 1.1.1.71
   NAD+ + Ethanol <-> Acetaldehyde + NADH + H+  (cytosol)
   Genes: adhP or adhE or frmA

7. D-lactate dehydrogenase, EC 1.1.1.28
   D-Lactate + NAD+ <-> Pyruvate + NADH + H+  (cytosol)
   Genes: dld or ldhA

8. Pyruvate formate lyase, EC 2.3.1.54
   Pyruvate + CoA -> Formate + Acetyl-CoA  (cytosol)
   Genes: (pflA and pflB) or (pflA and tdcE) or (pflD and pflC) or ((pflA and pflB) and yfiD)

9. Formate-hydrogen lyase
   H+ + Formate -> CO2 + H2  (cytosol)
   Genes: fdhF and hycG and hycF and hyfG and hycD and hycC and hycB Closed in the default model.

10. Pyruvate flavodoxin oxidoreductase, EC 1.2.7.-, 1.2.7.1
   Pyruvate + CoA + H+ + Flavodoxin (oxidized) - obsolete -> Flavodoxin (reduced) - obsolete + Acetyl-CoA + CO2  (cytosol)
   Genes: (ygfZ and yohF) or (fklB and yohF)

11. Oxaloacetate decarboxylase, EC 1.1.1.38, 1.1.1.40, 4.1.1.3
   H+ + Oxaloacetate -> Pyruvate + CO2  (cytosol)
   Genes: eda

Subsystem: Pyruvate Metabolism